Pathway: Biosynthesis of secondary metabolites - Nicotiana attenuata (coyote tobacco) (part 3 of 6)
KEGG pathway nau01110
Organism: Nicotiana attenuata (coyote tobacco) (Eukaryotes > Plants > Eudicots > Nightshade family)
The steps and any description are KEGG's general ones. This genome's genes are matched to them by orthology.

Xanthophyll cycle (module M01046, complete in this genome):
4. Antheraxanthin <=> Violaxanthin. Antheraxanthin + 2 Reduced ferredoxin + 2 H+ + Oxygen <=> Violaxanthin + 2 Oxidized ferredoxin + H2O (R06947, EC 1.14.15.21). Catalysed by zeaxanthin epoxidase: 109209776.

Zeaxanthin biosynthesis, lycopene => beta-carotene => zeaxanthin (module M01045, complete in this genome):
1. Lycopene <=> gamma-Carotene (R05341, EC 5.5.1.19). Catalysed by lycopene beta-cyclase: 109233173.
2. gamma-Carotene <=> beta-Carotene (R03824, EC 5.5.1.19). Catalysed by lycopene beta-cyclase: 109233173.
3. beta-Carotene <=> beta-Cryptoxanthin. beta-Carotene + 2 Reduced ferredoxin + H+ + Oxygen <=> beta-Cryptoxanthin + 2 Oxidized ferredoxin + H2O (R07558, EC 1.14.15.24, 1.14.-.-). Catalysed by beta-carotene 3-hydroxylase: 109212761, 109226400, 109227191; beta-ring hydroxylase: 109237636.
4. beta-Cryptoxanthin <=> Zeaxanthin. beta-Cryptoxanthin + 2 Reduced ferredoxin + H+ + Oxygen <=> Zeaxanthin + 2 Oxidized ferredoxin + H2O (R07559, EC 1.14.15.24, 1.14.-.-). Catalysed by beta-carotene 3-hydroxylase: 109212761, 109226400, 109227191; beta-ring hydroxylase: 109237636.

Ethylene biosynthesis, methionine => ethylene (module M00368, complete in this genome):
1. L-Methionine <=> S-Adenosyl-L-methionine. Orthophosphate + Diphosphate + S-Adenosyl-L-methionine <=> ATP + L-Methionine + H2O (R00177, EC 2.5.1.6). Catalysed by S-adenosylmethionine synthetase: 109210093, 109210603, 109214247, 109229653, 109233364, 109235709.
2. S-Adenosyl-L-methionine <=> 1-Aminocyclopropane-1-carboxylate. S-Adenosyl-L-methionine <=> 1-Aminocyclopropane-1-carboxylate + 5'-Methylthioadenosine (R00179, EC 4.4.1.14). Catalysed by 1-aminocyclopropane-1-carboxylate synthase: 109210465, 109218840, 109220530, 109223202, 109229811, 109239471; 1-aminocyclopropane-1-carboxylate synthase 1/2/6: 109205644, 109220219, 109237500, 109241083, 109241084.
3. 1-Aminocyclopropane-1-carboxylate <=> Ethylene. 1-Aminocyclopropane-1-carboxylate + Ascorbate + Oxygen <=> Ethylene + Cyanide ion + Dehydroascorbate + CO2 + 2 H2O (R07214, EC 1.14.17.4). Catalysed by aminocyclopropanecarboxylate oxidase: 109205942, 109218050, 109220508, 109222014, 109223193, 109226594, 109228672, 109228673, 109229011, 109240562.

C10-C20 isoprenoid biosynthesis, bacteria (module M00364, complete in this genome):
1. Dimethylallyl diphosphate + Isopentenyl diphosphate <=> Geranyl diphosphate. Dimethylallyl diphosphate + Isopentenyl diphosphate <=> Diphosphate + Geranyl diphosphate (R01658, EC 2.5.1.1). Catalysed by farnesyl diphosphate synthase: 109226684, 109230832; geranylgeranyl diphosphate synthase, type II: 109210081, 109211872, 109213371, 109229723, 109240004, 109240005; geranyl diphosphate synthase: 109240094.
2. Geranyl diphosphate + Isopentenyl diphosphate <=> trans,trans-Farnesyl diphosphate. Geranyl diphosphate + Isopentenyl diphosphate <=> Diphosphate + trans,trans-Farnesyl diphosphate (R02003, EC 2.5.1.10). Catalysed by farnesyl diphosphate synthase: 109226684, 109230832; geranylgeranyl diphosphate synthase, type II: 109210081, 109211872, 109213371, 109229723, 109240004, 109240005.
3. trans,trans-Farnesyl diphosphate + Isopentenyl diphosphate <=> Geranylgeranyl diphosphate. trans,trans-Farnesyl diphosphate + Isopentenyl diphosphate <=> Diphosphate + Geranylgeranyl diphosphate (R02061, EC 2.5.1.29). Catalysed by geranylgeranyl diphosphate synthase, type II: 109210081, 109211872, 109213371, 109229723, 109240004, 109240005.

Tyrosine biosynthesis, chorismate => arogenate => tyrosine (module M00040, complete in this genome):
1. Chorismate <=> Prephenate (R01715, EC 5.4.99.5). Catalysed by chorismate mutase: 109212745, 109242388.
2. Prephenate <=> L-Arogenate. Oxaloacetate + L-Arogenate <=> L-Aspartate + Prephenate (R01731, EC 2.6.1.78). Catalysed by bifunctional aspartate aminotransferase and glutamate/aspartate-prephenate aminotransferase: 109237300.
3. L-Arogenate <=> L-Tyrosine. L-Arogenate + NADP+ <=> L-Tyrosine + CO2 + NADPH + H+ (R00733, EC 1.3.1.78). Catalysed by arogenate dehydrogenase (NADP+), plant: 109206432, 109217460, 109241120.

Flavonoid biosynthesis, naringenin => pelargonidin (module M00138, complete in this genome):
1. Naringenin <=> Dihydrokaempferol. Naringenin + 2-Oxoglutarate + Oxygen <=> Dihydrokaempferol + Succinate + CO2 (R02444, EC 1.14.11.9). Catalysed by naringenin 3-dioxygenase: 109242464.
2. Dihydrokaempferol <=> cis-3,4-Leucopelargonidin. cis-3,4-Leucopelargonidin + NADP+ <=> Dihydrokaempferol + NADPH + H+ (R03123, EC 1.1.1.219). Catalysed by bifunctional dihydroflavonol 4-reductase/flavanone 4-reductase: 109208181, 109232046.
3. cis-3,4-Leucopelargonidin <=> Pelargonidin. cis-3,4-Leucopelargonidin + 2-Oxoglutarate + Oxygen <=> Pelargonidin + Succinate + CO2 + 2 H2O (R04276, EC 1.14.20.4). Catalysed by anthocyanidin synthase: 109212376.

Cysteine biosynthesis, serine => cysteine (module M00021, complete in this genome):
1. L-Serine <=> O-Acetyl-L-serine. L-Serine + Acetyl-CoA <=> O-Acetyl-L-serine + CoA (R00586, EC 2.3.1.30). Catalysed by serine O-acetyltransferase: 109211171, 109213540, 109225207, 109225518.
2. O-Acetyl-L-serine + Hydrogen sulfide <=> L-Cysteine. O-Acetyl-L-serine + Hydrogen sulfide <=> L-Cysteine + Acetate (R00897, EC 2.5.1.47). Catalysed by cysteine synthase: 109229022, 109236512, 109237848, 109244706; L-3-cyanoalanine synthase/ cysteine synthase: 109231094, 109243119.

Plastoquinone biosynthesis, homogentisate + solanesyl-PP => plastoquinol (module M00933, complete in this genome):
1. Homogentisate + all-trans-Nonaprenyl diphosphate <=> 2-Methyl-6-solanyl-1,4-benzoquinol. Homogentisate + all-trans-Nonaprenyl diphosphate <=> 2-Methyl-6-solanyl-1,4-benzoquinol + Diphosphate + CO2 (R08782, EC 2.5.1.117). Catalysed by homogentisate solanesyltransferase: 109223328.
2. 2-Methyl-6-solanyl-1,4-benzoquinol <=> Plastoquinol-9. S-Adenosyl-L-methionine + 2-Methyl-6-solanyl-1,4-benzoquinol <=> S-Adenosyl-L-homocysteine + Plastoquinol-9 (R10709, EC 2.1.1.295). Catalysed by MPBQ/MSBQ methyltransferase: 109209900, 109219112.

Siroheme biosynthesis, glutamyl-tRNA => siroheme (module M00846, partly present):
1. L-Glutamyl-tRNA(Glu) <=> (S)-4-Amino-5-oxopentanoate. Reaction R04109 (109213588, 109219872), as in step 2 of module M00121.
2. (S)-4-Amino-5-oxopentanoate <=> 5-Aminolevulinate. Reaction R02272 (109205961, 109212281), as in step 3 of module M00121.
3. 5-Aminolevulinate <=> Porphobilinogen. Reaction R00036 (109208229), as in step 4 of module M00121.
4. Porphobilinogen <=> Hydroxymethylbilane. Reaction R00084 (109220023, 109234203), as in step 5 of module M00121.
5. Hydroxymethylbilane <=> Uroporphyrinogen III. Reaction R03165 (109224938), as in step 6 of module M00121.
6. Uroporphyrinogen III <=> Precorrin 2. 2 S-Adenosyl-L-methionine + Uroporphyrinogen III <=> 2 S-Adenosyl-L-homocysteine + Precorrin 2 (R03194, EC 2.1.1.107). Catalysed by uroporphyrin-III C-methyltransferase: 109225344.
7. Precorrin 2 <=> Sirohydrochlorin. Reaction R03947. No gene is listed for this step.
8. Sirohydrochlorin <=> Siroheme. Siroheme + 2 H+ <=> Fe2+ + Sirohydrochlorin (R02864, EC 4.99.1.4). Catalysed by sirohydrochlorin ferrochelatase: 109230744.

Ornithine-ammonia cycle (module M00978, partly present):
1. Ammonia <=> L-Glutamine. ATP + L-Glutamate + Ammonia <=> ADP + Orthophosphate + L-Glutamine (R00253, EC 6.3.1.2). Catalysed by glutamine synthetase: 109206023, 109206151, 109215123, 109220189, 109223546.
2. L-Glutamine <=> Carbamoyl phosphate. 2 ATP + L-Glutamine + HCO3- + H2O <=> 2 ADP + Orthophosphate + L-Glutamate + Carbamoyl phosphate (R00575, EC 6.3.5.5). Catalysed by carbamoyl-phosphate synthase large subunit: 109208895, 109234345; carbamoyl-phosphate synthase small subunit: 109211295.
3. Carbamoyl phosphate <=> L-Citrulline. Carbamoyl phosphate + L-Ornithine <=> Orthophosphate + L-Citrulline (R01398, EC 2.1.3.3). Catalysed by ornithine carbamoyltransferase: 109207775, 109229362.
4. L-Citrulline <=> N-(L-Arginino)succinate. ATP + L-Citrulline + L-Aspartate <=> AMP + Diphosphate + N-(L-Arginino)succinate (R01954, EC 6.3.4.5). Catalysed by argininosuccinate synthase: 109226895.
5. N-(L-Arginino)succinate <=> L-Arginine. N-(L-Arginino)succinate <=> Fumarate + L-Arginine (R01086, EC 4.3.2.1). Catalysed by argininosuccinate lyase: 109238955.
6. L-Arginine <=> CO2 + Ammonia. Reaction R13308. No gene is listed for this step.

Pantothenate biosynthesis, valine/L-aspartate => pantothenate (module M00119, partly present):
1. L-Valine <=> 3-Methyl-2-oxobutanoic acid. Reaction R01214 (109207780, 109211373, 109219791, 109228853, 109233330, 109239465, 109244694), as in step 5 of module M00019.
2. 3-Methyl-2-oxobutanoic acid <=> 2-Dehydropantoate. 5,10-Methylenetetrahydrofolate + 3-Methyl-2-oxobutanoic acid + H2O <=> Tetrahydrofolate + 2-Dehydropantoate (R01226, EC 2.1.2.11). Catalysed by 3-methyl-2-oxobutanoate hydroxymethyltransferase: 109239192.
3. 2-Dehydropantoate <=> (R)-Pantoate. Reaction R02472. No gene is listed for this step.
4. New starting compound: L-Aspartate <=> beta-Alanine. L-Aspartate <=> beta-Alanine + CO2 (R00489, EC 4.1.1.15). Catalysed by glutamate decarboxylase: 109208698, 109209205, 109226563, 109236753.
5. (R)-Pantoate + beta-Alanine <=> Pantothenate. ATP + (R)-Pantoate + beta-Alanine <=> AMP + Diphosphate + Pantothenate (R02473, EC 6.3.2.1). Catalysed by pantoate--beta-alanine ligase: 109210831.

Trehalose biosynthesis, D-glucose-1P => trehalose (module M00565, partly present):
1. D-Glucose 1-phosphate <=> ADP-glucose. ATP + D-Glucose 1-phosphate <=> Diphosphate + ADP-glucose (R00948, EC 2.7.7.27). Catalysed by glucose-1-phosphate adenylyltransferase: 109218647, 109222252, 109227102, 109234240, 109240477, 109241788.
2. ADP-glucose <=> Amylose. ADP-glucose + Amylose <=> ADP + Amylose (R02421, EC 2.4.1.21, 2.4.1.242). Catalysed by starch synthase: 109211024, 109228554, 109229481, 109238231, 109239019, 109244492; granule-bound starch synthase: 109237066.
3. Amylose <=> Starch (R02110, EC 2.4.1.18). Catalysed by 1,4-alpha-glucan branching enzyme: 109217714, 109225007, 109228961.
4. Starch <=> Maltodextrin. Starch + n H2O <=> (n+1) Maltodextrin (R11261, EC 3.2.1.68). Catalysed by isoamylase: 109212100, 109212496, 109214584.
5. Maltodextrin <=> 1-alpha-D-[(1->4)-alpha-D-Glucosyl](n-1)-alpha-D-glucopyranoside. Reaction R01824. No gene is listed for this step.
6. 1-alpha-D-[(1->4)-alpha-D-Glucosyl](n-1)-alpha-D-glucopyranoside <=> alpha,alpha-Trehalose. Reaction R11256. No gene is listed for this step.

Mugineic acid biosynthesis, methionine => 3-epihydroxymugineic acid (module M00953, partly present):
1. L-Methionine <=> S-Adenosyl-L-methionine. Reaction R00177 (109210093, 109210603, 109214247, 109229653, 109233364, 109235709), as in step 1 of module M00368.
2. S-Adenosyl-L-methionine <=> Nicotianamine. 3 S-Adenosyl-L-methionine <=> 3 5'-Methylthioadenosine + Nicotianamine (R00075, EC 2.5.1.43). Catalysed by nicotianamine synthase: 109223070, 109233844.
3. Nicotianamine <=> 3''-Deamino-3''-oxonicotianamine. Reaction R07277. No gene is listed for this step.
4. 3''-Deamino-3''-oxonicotianamine <=> 2'-Deoxymugineic acid. 2'-Deoxymugineic acid + NAD+ <=> 3''-Deamino-3''-oxonicotianamine + NADH + H+ (R07141, EC 1.1.1.285). Catalysed by 3''-deamino-3''-oxonicotianamine reductase: 109243383, 109243613. Alternatively: 2'-Deoxymugineic acid + NADP+ <=> 3''-Deamino-3''-oxonicotianamine + NADPH + H+ (R07142, EC 1.1.1.285). Catalysed by 3''-deamino-3''-oxonicotianamine reductase: 109243383, 109243613.
5. 2'-Deoxymugineic acid <=> Mugineic acid. Reaction R07185. No gene is listed for this step.
6. Mugineic acid <=> 3-Epihydroxymugineic acid. Reaction R07186. No gene is listed for this step.
7. From the product of step 4: 2'-Deoxymugineic acid <=> 3-Epihydroxy-2'-deoxymugineic acid. Reaction R07187. No gene is listed for this step.
8. 3-Epihydroxy-2'-deoxymugineic acid <=> 3-Epihydroxymugineic acid. Reaction R12826. No gene is listed for this step.

Phenylalanine biosynthesis, chorismate => phenylpyruvate => phenylalanine (module M00024, partly present):
1. Chorismate <=> Prephenate. Reaction R01715 (109212745, 109242388), as in step 1 of module M00040.
2. Prephenate <=> Phenylpyruvate. Prephenate <=> Phenylpyruvate + H2O + CO2 (R01373, EC 4.2.1.51, 4.2.1.91). Catalysed by arogenate/prephenate dehydratase: 109206115, 109210720, 109240142, 109245005.
3. Phenylpyruvate <=> L-Phenylalanine. L-Phenylalanine + 2-Oxoglutarate <=> Phenylpyruvate + L-Glutamate (R00694, EC 2.6.1.1, 2.6.1.5, 2.6.1.9). Catalysed by aspartate aminotransferase, chloroplastic: 109214188; tyrosine aminotransferase: 109221888, 109223541, 109227275, 109227276, 109230869, 109239085, 109240631; histidinol-phosphate aminotransferase: 109219117, 109243340; aspartate aminotransferase, cytoplasmic: 109234188, 109241053; aspartate aminotransferase, mitochondrial: 109225049, 109233753; bifunctional aspartate aminotransferase and glutamate/aspartate-prephenate aminotransferase: 109237300.

Flavanone biosynthesis, p-coumaroyl-CoA => liquiritigenin (module M00940, partly present):
1. p-Coumaroyl-CoA <=> Isoliquiritigenin. p-Coumaroyl-CoA + 3 Malonyl-CoA + NADPH + H+ <=> Isoliquiritigenin + 4 CoA + 3 CO2 + NADP+ + H2O (R06568, EC 2.3.1.170). Catalysed by chalcone synthase: 109207770, 109212385, 109215849, 109224243, 109227353.
2. Isoliquiritigenin <=> Liquiritigenin (R06556, EC 5.5.1.6). Catalysed by chalcone isomerase: 109235542, 109238661.

Further reactions:
- trans,trans-Farnesyl diphosphate <=> Presqualene diphosphate. 2 trans,trans-Farnesyl diphosphate <=> Diphosphate + Presqualene diphosphate (R00702, EC 2.5.1.21). Catalysed by farnesyl-diphosphate farnesyltransferase: 109210175, 109232373, 109233469, 109244014.
- Presqualene diphosphate <=> Squalene. Presqualene diphosphate + NADPH + H+ <=> Diphosphate + Squalene + NADP+ (R02872, EC 2.5.1.21). Catalysed by farnesyl-diphosphate farnesyltransferase: 109210175, 109232373, 109233469, 109244014.
- Squalene <=> (S)-2,3-Epoxysqualene. Squalene + Oxygen + [Reduced NADPH---hemoprotein reductase] <=> (S)-2,3-Epoxysqualene + [Oxidized NADPH---hemoprotein reductase] + H2O (R02874, EC 1.14.14.17). Catalysed by squalene monooxygenase: 109210468, 109239474.
- Lanosterol <=> 4,4-Dimethyl-5alpha-cholesta-8,14,24-trien-3beta-ol. Lanosterol + 3 [Reduced NADPH---hemoprotein reductase] + 3 Oxygen <=> 4,4-Dimethyl-5alpha-cholesta-8,14,24-trien-3beta-ol + Formate + 3 [Oxidized NADPH---hemoprotein reductase] + 4 H2O (R05640, EC 1.14.14.154). Catalysed by sterol 14alpha-demethylase: 109244278.
- 4,4-Dimethyl-5alpha-cholesta-8,14,24-trien-3beta-ol <=> 14-Demethyllanosterol. 14-Demethyllanosterol + NADP+ <=> 4,4-Dimethyl-5alpha-cholesta-8,14,24-trien-3beta-ol + NADPH + H+ (R05639, EC 1.3.1.70). Catalysed by Delta14-sterol reductase: 109229729.
- Zymosterol <=> Fecosterol. S-Adenosyl-L-methionine + Zymosterol <=> S-Adenosyl-L-homocysteine + Fecosterol (R04427, EC 2.1.1.41). Catalysed by sterol 24-C-methyltransferase: 109216067, 109225324, 109237978.
- Isopentenyl phosphate <=> Isopentenyl diphosphate. ATP + Isopentenyl phosphate <=> ADP + Isopentenyl diphosphate (R10093, EC 2.7.4.26). Catalysed by isopentenyl phosphate kinase: 109240151.
- (S)-2,3-Epoxysqualene <=> beta-Amyrin (R06469, EC 5.4.99.39). Catalysed by beta-amyrin synthase: 109226501, 109226503, 109239410.
- beta-Amyrin <=> Oleanolic acid. beta-Amyrin + 3 Oxygen + 3 [Reduced NADPH---hemoprotein reductase] <=> Oleanolic acid + 3 [Oxidized NADPH---hemoprotein reductase] + 4 H2O (R10924, EC 1.14.14.126). Catalysed by beta-amyrin 28-monooxygenase: 109209295, 109209296, 109234271, 109236645, 109239546, 109240000, 109244115.
- (+)-Pinoresinol <=> Lariciresinol. Lariciresinol + NADP+ <=> (+)-Pinoresinol + NADPH + H+ (R10225, EC 1.23.1.1). Catalysed by pinoresinol/lariciresinol reductase: 109227228.
- Lariciresinol <=> Secoisolariciresinol. Secoisolariciresinol + NADP+ <=> Lariciresinol + NADPH + H+ (R10226, EC 1.23.1.2). Catalysed by pinoresinol/lariciresinol reductase: 109227228.
- 4-Hydroxybenzoate + all-trans-Polyprenyl diphosphate <=> 4-Hydroxy-3-polyprenylbenzoate. all-trans-Polyprenyl diphosphate + 4-Hydroxybenzoate <=> 4-Hydroxy-3-polyprenylbenzoate + Diphosphate (R05000, EC 2.5.1.39). Catalysed by 4-hydroxybenzoate polyprenyltransferase: 109223752.
- 2-Methoxy-6-all-trans-polyprenyl-1,4-benzoquinol <=> 5-Methoxy-2-methyl-3-(all-trans-polyprenyl)benzene-1,4-diol. S-Adenosyl-L-methionine + 2-Methoxy-6-all-trans-polyprenyl-1,4-benzoquinol <=> S-Adenosyl-L-homocysteine + 5-Methoxy-2-methyl-3-(all-trans-polyprenyl)benzene-1,4-diol (R09737, EC 2.1.1.201). Catalysed by 2-methoxy-6-polyprenyl-1,4-benzoquinol methylase: 109206205.
- 3,4-Dihydroxy-L-phenylalanine <=> 4,5-seco-Dopa. 3,4-Dihydroxy-L-phenylalanine + Oxygen <=> 4,5-seco-Dopa (R08836, EC 1.13.11.-). Catalysed by 4,5-DOPA dioxygenase extradiol: 109219522.
- Indoleglycerol phosphate <=> Indole. Indoleglycerol phosphate <=> Indole + D-Glyceraldehyde 3-phosphate (R02340, EC 4.2.1.20). Catalysed by tryptophan synthase alpha chain: 109236920, 109237737; tryptophan synthase beta chain: 109231802, 109237185; tryptophan synthase beta chain: 109211389.
- Formononetin <=> 2'-Hydroxyformononetin. Formononetin + [Reduced NADPH---hemoprotein reductase] + Oxygen <=> 2'-Hydroxyformononetin + [Oxidized NADPH---hemoprotein reductase] + H2O (R06560, EC 1.14.14.89, 1.14.14.90). Catalysed by isoflavone/4'-methoxyisoflavone 2'-hydroxylase: 109213256.
- Canthaxanthin <=> Phoenicoxanthin. Canthaxanthin + 2 Reduced ferredoxin + H+ + Oxygen <=> Phoenicoxanthin + 2 Oxidized ferredoxin + H2O (R07568, EC 1.14.15.24). Catalysed by beta-carotene 3-hydroxylase: 109212761, 109226400, 109227191.
- Phoenicoxanthin <=> Astaxanthin. Phoenicoxanthin + 2 Reduced ferredoxin + H+ + Oxygen <=> Astaxanthin + 2 Oxidized ferredoxin + H2O (R07572, EC 1.14.15.24). Catalysed by beta-carotene 3-hydroxylase: 109212761, 109226400, 109227191.
- L-Arogenate <=> L-Phenylalanine. L-Arogenate <=> L-Phenylalanine + H2O + CO2 (R00691, EC 4.2.1.51, 4.2.1.91). Catalysed by arogenate/prephenate dehydratase: 109206115, 109210720, 109240142, 109245005.
- L-Glutamate + L-Cysteine => gamma-L-Glutamyl-L-cysteine. ATP + L-Glutamate + L-Cysteine <=> ADP + Orthophosphate + gamma-L-Glutamyl-L-cysteine (R00894, EC 6.3.2.2). Catalysed by glutamate---cysteine ligase: 109242261.
- beta-Sitosterol <=> Stigmasterol. beta-Sitosterol + NADPH + H+ + Oxygen <=> Stigmasterol + NADP+ + 2 H2O (R07489, EC 1.14.19.41). Catalysed by sterol 22-desaturase: 109208410.
- 24-Methylenecholesterol <=> 24-epi-Campesterol. 24-Methylenecholesterol + NADPH + H+ <=> 24-epi-Campesterol + NADP+ (R11096, EC 1.3.1.-). Catalysed by Delta24-sterol reductase: 109212734, 109215510.
- 24-epi-Campesterol <=> Brassicasterol. 24-epi-Campesterol + NADPH + H+ + Oxygen <=> Brassicasterol + NADP+ + 2 H2O (R11097, EC 1.14.19.41). Catalysed by sterol 22-desaturase: 109208410.
- Campest-4-en-3-one <=> 5alpha-Campestan-3-one. Campest-4-en-3-one + NADPH + H+ <=> 5alpha-Campestan-3-one + NADP+ (R07429, EC 1.3.1.22). Catalysed by steroid 5-alpha-reductase: 109210401, 109220145.
- Campestanol <=> 6-Deoxocathasterone. Campestanol + Oxygen + [Reduced NADPH---hemoprotein reductase] <=> 6-Deoxocathasterone + [Oxidized NADPH---hemoprotein reductase] + H2O (R07454, EC 1.14.14.178). Catalysed by steroid 22S-hydroxylase: 109210801; steroid 22S-hydroxylase: 109207893, 109217467, 109221822.
- 6-Deoxocathasterone <=> 6-Deoxoteasterone. 6-Deoxocathasterone + Oxygen <=> 6-Deoxoteasterone + H2O (R07448, EC 1.14.-.-). Catalysed by 3-epi-6-deoxocathasterone 23-monooxygenase: 109210485; 3-epi-6-deoxocathasterone 23-monooxygenase: 109231818.
- 6-Deoxoteasterone <=> 3-Dehydro-6-deoxoteasterone. 6-Deoxoteasterone + [Reduced NADPH---hemoprotein reductase] + Oxygen <=> 3-Dehydro-6-deoxoteasterone + [Oxidized NADPH---hemoprotein reductase] + 2 H2O (R12965, EC 1.14.19.79). Catalysed by 3beta,22alpha-dihydroxysteroid 3-dehydrogenase: 109234452.
- 6-Oxocampestanol <=> Cathasterone. 6-Oxocampestanol + Oxygen + NADPH <=> Cathasterone + NADP+ + H2O (R07430, EC 1.14.13.-). Catalysed by steroid 22S-hydroxylase: 109210801.
- Cathasterone <=> Teasterone. Cathasterone + Oxygen + Reduced acceptor <=> Teasterone + H2O + Acceptor (R07431, EC 1.14.-.-). Catalysed by 3-epi-6-deoxocathasterone 23-monooxygenase: 109210485; 3-epi-6-deoxocathasterone 23-monooxygenase: 109231818.
- Typhasterol <=> Castasterone. Typhasterol + NADPH + H+ + Oxygen <=> Castasterone + NADP+ + H2O (R07470, EC 1.14.-.-). Catalysed by typhasterol/6-deoxotyphasterol 2alpha-hydroxylase: 109234025.
- trans,trans-Farnesyl diphosphate <=> ditrans,polycis-Polyprenyl diphosphate. trans,trans-Farnesyl diphosphate + n Isopentenyl diphosphate <=> ditrans,polycis-Polyprenyl diphosphate + n Diphosphate (R05556, EC 2.5.1.87). Catalysed by ditrans,polycis-polyprenyl diphosphate synthase: 109212873, 109213226, 109213950, 109218261, 109218785, 109219324, 109227121, 109227192, 109229690, 109230986, 109233823, 109235528.
- Vetispiradiene <=> Solavetivol. Vetispiradiene + [Reduced NADPH---hemoprotein reductase] + Oxygen <=> Solavetivol + [Oxidized NADPH---hemoprotein reductase] + H2O (R09576, EC 1.14.14.151). Catalysed by premnaspirodiene oxygenase: 109237629.
- Solavetivol <=> Solavetivone. Solavetivol + [Reduced NADPH---hemoprotein reductase] + Oxygen <=> Solavetivone + [Oxidized NADPH---hemoprotein reductase] + 2 H2O (R09577, EC 1.14.14.151). Catalysed by premnaspirodiene oxygenase: 109237629.
- trans,trans-Farnesyl diphosphate <=> S-Farnesyl protein. trans,trans-Farnesyl diphosphate + Protein-cysteine <=> S-Farnesyl protein + Diphosphate (R09844, EC 2.5.1.58). Catalysed by protein farnesyltransferase subunit beta: 109206883; protein farnesyltransferase/geranylgeranyltransferase type-1 subunit alpha: 109213567.
- S-Farnesyl protein <=> Protein C-terminal S-farnesyl-L-cysteine. S-Farnesyl protein + H2O <=> Protein C-terminal S-farnesyl-L-cysteine + Peptide (R09845, EC 3.4.24.84). Catalysed by STE24 endopeptidase: 109206350, 109226372; intramembrane prenyl-peptidase: 109229748.
- Protein C-terminal S-farnesyl-L-cysteine <=> Protein C-terminal S-farnesyl-L-cysteine methyl ester. S-Adenosyl-L-methionine + Protein C-terminal S-farnesyl-L-cysteine <=> S-Adenosyl-L-homocysteine + Protein C-terminal S-farnesyl-L-cysteine methyl ester (R04496, EC 2.1.1.100). Catalysed by protein-S-isoprenylcysteine O-methyltransferase: 109210243.
- Farnesylcysteine <=> 2-trans,6-trans-Farnesal. Farnesylcysteine + Oxygen + H2O <=> 2-trans,6-trans-Farnesal + L-Cysteine + Hydrogen peroxide (R09562, EC 1.8.3.5, 1.8.3.6). Catalysed by prenylcysteine oxidase / farnesylcysteine lyase: 109237424.
- Protein C-terminal S-farnesyl-L-cysteine <=> Protein C-terminal S-farnesyl-L-cysteine methyl ester. Protein C-terminal S-farnesyl-L-cysteine + Methanol <=> Protein C-terminal S-farnesyl-L-cysteine methyl ester + H2O (R09846, EC 3.1.1.-). Catalysed by prenylcysteine alpha-carboxyl methylesterase: 109206387, 109216160, 109225447.
- Lanosterol <=> 4,4-Dimethyl-5alpha-cholesta-8,14,24-trien-3beta-ol. Lanosterol + 6 Reduced ferredoxin + 6 H+ + 3 Oxygen <=> 4,4-Dimethyl-5alpha-cholesta-8,14,24-trien-3beta-ol + Formate + 6 Oxidized ferredoxin + 4 H2O (R12323, EC 1.14.15.36). Catalysed by sterol 14alpha-demethylase: 109244278.
- Zymosterol <=> 5alpha-Cholest-8-en-3beta-ol. Zymosterol + NADPH + H+ <=> 5alpha-Cholest-8-en-3beta-ol + NADP+ (R07498, EC 1.3.1.72). Catalysed by Delta24-sterol reductase: 109212734, 109215510.
- Acyl-carrier protein + Malonyl-CoA <=> Malonyl-[acyl-carrier protein]. Malonyl-CoA + Acyl-carrier protein <=> CoA + Malonyl-[acyl-carrier protein] (R01626, EC 2.3.1.39). Catalysed by [acyl-carrier-protein] S-malonyltransferase: 109206053.
- Acetyl-CoA + Oxaloacetate <=> Citrate. ATP + Citrate + CoA <=> ADP + Orthophosphate + Acetyl-CoA + Oxaloacetate (R00352, EC 2.3.3.8). Catalysed by ATP citrate (pro-S)-lyase: 109212879, 109214236, 109217782, 109232143, 109235726.
- Acetyl-CoA <=> Malonyl-CoA. ATP + Acetyl-CoA + HCO3- <=> ADP + Orthophosphate + Malonyl-CoA (R00742, EC 6.4.1.2). Catalysed by acetyl-CoA carboxylase, biotin carboxylase subunit: 109239208; acetyl-CoA carboxylase carboxyl transferase subunit alpha: 109229425, 109238206; acetyl-CoA carboxylase carboxyl transferase subunit beta: 109210965, accD (34583125); acetyl-CoA carboxylase biotin carboxyl carrier protein: 109211524, 109221423, 109241131; acetyl-CoA carboxylase / biotin carboxylase 1: 109216383, 109237604.
- Acetaldehyde <=> Acetate. Acetaldehyde + NAD+ + H2O <=> Acetate + NADH + H+ (R00710, EC 1.2.1.3). Catalysed by aldehyde dehydrogenase (NAD+): 109226769, 109227124, 109235412, 109240285, 109242120; aldehyde dehydrogenase family 7 member A1: 109212832.
- Acetate <=> Acetyl-CoA. ATP + Acetate + CoA <=> AMP + Diphosphate + Acetyl-CoA (R00235, EC 6.2.1.1). Catalysed by acetyl-CoA synthetase: 109228460, 109242942; acetate/butyrate---CoA ligase: 109232129, 109241295.
- Propanoyl-CoA + Acetyl-CoA <=> 2-Methylacetoacetyl-CoA. Propanoyl-CoA + Acetyl-CoA <=> CoA + 2-Methylacetoacetyl-CoA (R00927, EC 2.3.1.16). Catalysed by acetyl-CoA acyltransferase 1: 109220668, 109220781.
- cis-beta-D-Glucosyl-2-hydroxycinnamate <=> cis-2-Hydroxycinnamate. cis-beta-D-Glucosyl-2-hydroxycinnamate + H2O <=> cis-2-Hydroxycinnamate + D-Glucose (R04998, EC 3.2.1.21). Catalysed by beta-glucosidase: 109216074, 109228888, 109232441, 109238864, 109239403; beta-glucosidase: 109205647, 109211436, 109213055, 109231723, 109234023, 109235471, 109236201, 109239553, 109240178, 109240179; beta-glucosidase: 109205466, 109206440, 109206510, 109209672, 109212347, 109216742, 109216743, 109218525, 109219513, 109222485, 109225359, 109239927.
- trans-Cinnamate <=> Cinnamoyl-CoA. ATP + trans-Cinnamate + CoA <=> AMP + Diphosphate + Cinnamoyl-CoA (R02255, EC 6.2.1.12). Catalysed by 4-coumarate--CoA ligase: 109208317, 109212257, 109214977, 109217669, 109218815, 109223896, 109224352, 109227440, 109235730, 109242104, 109242233.
- Cinnamoyl-CoA <=> p-Coumaroyl-CoA. Cinnamoyl-CoA + [Reduced NADPH---hemoprotein reductase] + Oxygen <=> p-Coumaroyl-CoA + [Oxidized NADPH---hemoprotein reductase] + H2O (R08815, EC 1.14.14.91). Catalysed by trans-cinnamate 4-monooxygenase: 109215399, 109225492, 109229405.
- p-Coumaroyl-CoA <=> p-Coumaroyl quinic acid. p-Coumaroyl-CoA + Quinate <=> CoA + p-Coumaroyl quinic acid (R07432, EC 2.3.1.133). Catalysed by shikimate O-hydroxycinnamoyltransferase: 109205681, 109206370, 109206371, 109207449, 109209235, 109209745, 109210489, 109212708, 109220540, 109225602, 109226461, 109229836, 109231066, 109234193, 109235639, 109235919, 109236083, 109237576, 109237700, 109241609.
- p-Coumaroyl quinic acid <=> Chlorogenate. p-Coumaroyl quinic acid + [Reduced NADPH---hemoprotein reductase] + Oxygen <=> Chlorogenate + [Oxidized NADPH---hemoprotein reductase] + H2O (R04342, EC 1.14.14.96). Catalysed by 5-O-(4-coumaroyl)-D-quinate 3'-monooxygenase: 109221014, 109228215, 109239726, 109239730.
- Caffeoyl-CoA <=> Chlorogenate. Caffeoyl-CoA + Quinate <=> CoA + Chlorogenate (R01945, EC 2.3.1.133). Catalysed by shikimate O-hydroxycinnamoyltransferase: 109205681, 109206370, 109206371, 109207449, 109209235, 109209745, 109210489, 109212708, 109220540, 109225602, 109226461, 109229836, 109231066, 109234193, 109235639, 109235919, 109236083, 109237576, 109237700, 109241609.
- Caffeoyl-CoA <=> Eriodictyol chalcone. Caffeoyl-CoA + 3 Malonyl-CoA <=> Eriodictyol chalcone + 4 CoA + 3 CO2 (R07988, EC 2.3.1.74). Catalysed by chalcone synthase: 109207770, 109212385, 109215849, 109224243, 109227353.
- Very-long-chain acyl-CoA + Malonyl-CoA <=> Very-long-chain 3-oxoacyl-CoA. Very-long-chain acyl-CoA + Malonyl-CoA <=> Very-long-chain 3-oxoacyl-CoA + CO2 + CoA (R10825, EC 2.3.1.199). Catalysed by 3-ketoacyl-CoA synthase: 109207452, 109210777, 109214746, 109218313, 109218370, 109219586, 109220846, 109223500, 109224871, 109225633, 109227291, 109232101, 109241102, 109241148, 109241559, 109241935, 109243398, 109243539, 109243733, 109243734, 109244203, 109244559, 109244767.
- Malonyl-CoA <=> Dodecanoyl-[acyl-carrier protein]. Malonyl-CoA + Acetyl-CoA <=> Dodecanoyl-[acyl-carrier protein] (R11671). Catalysed by 3-oxoacyl-[acyl-carrier protein] reductase: 109213722, 109218902, 109220201, 109226906, 109239195; enoyl-[acyl-carrier protein] reductase I: 109213320, 109225480, 109236471, 109243227; [acyl-carrier-protein] S-malonyltransferase: 109206053.
- 4-Hydroxybenzoate + all-trans-Nonaprenyl diphosphate <=> 3-Nonaprenyl-4-hydroxybenzoate. all-trans-Nonaprenyl diphosphate + 4-Hydroxybenzoate <=> Diphosphate + 3-Nonaprenyl-4-hydroxybenzoate (R07273, EC 2.5.1.39). Catalysed by 4-hydroxybenzoate polyprenyltransferase: 109223752.
- (9Z,12Z,15Z)-Octadecatrienoic acid <=> 9(S)-HPOT. (9Z,12Z,15Z)-Octadecatrienoic acid + Oxygen <=> 9(S)-HPOT (R07864, EC 1.13.11.12). Catalysed by lipoxygenase: 109219413, 109220494, 109234024, 109234465.
- 9(S)-HPOT <=> 9,10-EOT. 9(S)-HPOT <=> 9,10-EOT + H2O (R07865, EC 4.2.1.92). Catalysed by hydroperoxide dehydratase: 109223380, 109233265, 109234032, 109238935, 109240725.
- 9(S)-HPOT <=> 3,6-Nonadienal + 9-Oxononanoic acid. 9(S)-HPOT <=> 9-Oxononanoic acid + 3,6-Nonadienal (R07868). Catalysed by hydroperoxide lyase: 109219524.
- (9Z,12Z,15Z)-Octadecatrienoic acid <=> 2(R)-HPOT. (9Z,12Z,15Z)-Octadecatrienoic acid + Oxygen <=> 2(R)-HPOT (R12775, EC 1.13.11.92). Catalysed by fatty acid alpha-dioxygenase: 109208731, 109209670, 109214392, 109222069.
- 13(S)-HPOT <=> 3-Hexenal + 12-Oxo-9(Z)-dodecenoic acid. 13(S)-HPOT <=> 12-Oxo-9(Z)-dodecenoic acid + 3-Hexenal (R07870). Catalysed by hydroperoxide lyase: 109219524.
- 3-Hexenal <=> 3-Hexenol. 3-Hexenal + NADH + H+ <=> 3-Hexenol + NAD+ (R10783, EC 1.1.1.1). Catalysed by alcohol dehydrogenase class-P: 109207487, 109210921.
- Mandelonitrile <=> Hydrogen cyanide. Mandelonitrile <=> Hydrogen cyanide + Benzaldehyde (R01767, EC 4.1.2.10). Catalysed by (R)-mandelonitrile lyase: 109224695.
- L-Cysteine + Hydrogen cyanide <=> 3-Cyano-L-alanine. L-Cysteine + Hydrogen cyanide <=> Hydrogen sulfide + 3-Cyano-L-alanine (R03524, EC 4.4.1.9). Catalysed by L-3-cyanoalanine synthase/ cysteine synthase: 109231094, 109243119.
- 3-Cyano-L-alanine <=> L-Aspartate. 3-Cyano-L-alanine + 2 H2O <=> L-Aspartate + Ammonia (R00486, EC 3.5.5.4). Catalysed by beta-cyano-L-alanine hydratase/nitrilase: 109229286.
- L-Aspartate <=> Oxaloacetate. L-Aspartate + 2-Oxoglutarate <=> Oxaloacetate + L-Glutamate (R00355, EC 2.6.1.1). Catalysed by aspartate aminotransferase, chloroplastic: 109214188; aspartate aminotransferase, cytoplasmic: 109234188, 109241053; aspartate aminotransferase, mitochondrial: 109225049, 109233753.
- Oxaloacetate <=> Phosphoenolpyruvate. ATP + Oxaloacetate <=> ADP + Phosphoenolpyruvate + CO2 (R00341, EC 4.1.1.49). Catalysed by phosphoenolpyruvate carboxykinase (ATP): 109213845, 109233069.
